One subsystem of Male whole body metabolic reconstruction, Harvey. (Digital-Metabolic-Twin-Centre/gpuGEM), a genome-scale metabolic model of Homo sapiens: 47122 reactions and 439 genes (part 81 of 230).
The model file names no subsystems; reactions are grouped by the subsystem or pathway that their identifiers have in BiGG, VMH, KEGG or MetaCyc, so a group may be only a fragment of its pathway.

reaction | equation | compartment | EC | gene rule | PMID
(continued) ATP5MF and ATP5ME and ATP5PB) or (ATP5MG and NSF and ATP5MC1 and ATP5MF and ATP5PD and ATP5PF and ATP5ME and ATP5PB) or (ATP5MG and NSF and ATP5PD and ATP5PF and ATP5MC2 and ATP5PB and ATP5MF and ATP5ME) or (NSF and ATP5MF and ATP5PB and ATP5PD and ATP5PF and ATP5ME and ATP5MC3 and ATP5MG) or (ATP5MG and ATP5MC2 and NSF and ATP5PD and ATP5MF and ATP5PB and ATP5PF and ATP5ME) or (NSF and ATP5MF and ATP5PB and ATP5PD and ATP5ME and ATP5MC3 and ATP5MG and ATP5PF) or (ATP5MC2 and NSF and ATP5PB and ATP5PD and ATP5ME and ATP5MG and ATP5MF and ATP5PF) or (ATP5MC3 and NSF and ATP5MF and ATP5PB and ATP5PD and ATP5ME and ATP5MG and ATP5PF) or (NSF and ATP5PD and ATP5PF and ATP5ME and ATP5MC3 and ATP5PB and ATP5MG and ATP5MF) or (NSF and ATP5PB and ATP5PF and ATP5PD and ATP5ME and ATP5MC3 and ATP5MG and ATP5MF) or (ATP5MG and NSF and ATP5PD and ATP5MF and ATP5PB and ATP5PF and ATP5MC1 and ATP5ME) or (NSF and ATP5MF and ATP5PB and ATP5PD and ATP5MC1 and ATP5ME and ATP5MG and ATP5PF) or (NSF and ATP5MF and ATP5PB and ATP5PD and ATP5ME and ATP5MG and ATP5PF and ATP5MC3) or (ATP5MG and NSF and ATP5PD and ATP5PF and ATP5MC2 and ATP5MF and ATP5ME and ATP5PB) or (ATP5MG and NSF and ATP5MC1 and ATP5MF and ATP5PB and ATP5PD and ATP5PF and ATP5ME) or (ATP5MG and ATP5MC2 and NSF and ATP5PD and ATP5PF and ATP5MF and ATP5ME and ATP5PB) or (NSF and ATP5PB and ATP5PD and ATP5PF and ATP5ME and ATP5MG and ATP5MC2 and ATP5MF) or (ATP5MG and NSF and ATP5PD and ATP5MF and ATP5PF and ATP5MC2 and ATP5PB and ATP5ME) or (ATP5MC3 and NSF and ATP5PD and ATP5ME and ATP5PB and ATP5MG and ATP5MF and ATP5PF) or (ATP5MG and ATP5MC2 and NSF and ATP5PD and ATP5MF and ATP5PF and ATP5PB and ATP5ME) or (NSF and ATP5PB and ATP5PD and ATP5ME and ATP5MG and ATP5MF and ATP5MC3 and ATP5PF) or (ATP5MC2 and NSF and ATP5PB and ATP5PD and ATP5PF and ATP5ME and ATP5MG and ATP5MF) or (ATP5MG and NSF and ATP5PD and ATP5MF and ATP5PF and ATP5MC3 and ATP5ME and ATP5PB) or (NSF and ATP5PB and ATP5PD and ATP5ME and ATP5MG and ATP5PF and ATP5MC3 and ATP5MF) or (ATP5MG and NSF and ATP5PD and ATP5MF and ATP5PB and ATP5PF and ATP5ME and ATP5MC3) or (ATP5MG and NSF and ATP5PD and ATP5MF and ATP5PB and ATP5PF and ATP5ME and ATP5MC3) or (ATP5MC3 and NSF and ATP5PB and ATP5PD and ATP5ME and ATP5MG and ATP5PF and ATP5MF) or (ATP5MC3 and ATP5MG and NSF and ATP5PD and ATP5MF and ATP5PB and ATP5PF and ATP5ME) or (NSF and ATP5PB and ATP5PD and ATP5MC1 and ATP5ME and ATP5MG and ATP5MF and ATP5PF) or (ATP5MG and NSF and ATP5PD and ATP5MF and ATP5MC3 and ATP5PF and ATP5ME and ATP5PB) or (NSF and ATP5PD and ATP5PF and ATP5ME and ATP5MC3 and ATP5PB and ATP5MG and ATP5MF) or (ATP5MG and NSF and ATP5PD and ATP5MF and ATP5PB and ATP5MC3 and ATP5PF and ATP5ME) or (ATP5MG and NSF and ATP5PD and ATP5PF and ATP5MF and ATP5ME and ATP5MC3 and ATP5PB) or (NSF and ATP5PB and ATP5PD and ATP5ME and ATP5MC3 and ATP5MG and ATP5MF and ATP5PF) or (ATP5MG and ATP5MC2 and NSF and ATP5PD and ATP5PB and ATP5PF and ATP5MF and ATP5ME) or (NSF and ATP5PF and ATP5PB and ATP5PD and ATP5MC1 and ATP5ME and ATP5MG and ATP5MF) or (ATP5MC3 and NSF and ATP5PD and ATP5PF and ATP5ME and ATP5PB and ATP5MG and ATP5MF) or (ATP5MG and ATP5MC2 and NSF and ATP5PD and ATP5MF and ATP5PF and ATP5ME and ATP5PB) or (ATP5MG and NSF and ATP5PD and ATP5PB and ATP5MF and ATP5MC3 and ATP5PF and ATP5ME) or (ATP5MG and NSF and ATP5PD and ATP5MF and ATP5PB and ATP5PF and ATP5MC3 and ATP5ME) or (NSF and ATP5PB and ATP5PD and ATP5PF and ATP5ME and ATP5MG and ATP5MC2 and ATP5MF) or (ATP5MG and NSF and ATP5PD and ATP5PB and ATP5MF and ATP5MC2 and ATP5PF and ATP5ME) or (ATP5MC3 and ATP5MG and NSF and ATP5PD and ATP5MF and ATP5PF and ATP5ME and ATP5PB) or (NSF and ATP5MF and ATP5PD and ATP5ME and ATP5PB and ATP5MG and ATP5MC2 and ATP5PF) or (NSF and ATP5PB and ATP5PD and ATP5PF and ATP5MC1 and ATP5ME and ATP5MG and ATP5MF) or (ATP5MC2 and NSF and ATP5MF and ATP5PB and ATP5PD and ATP5ME and ATP5MG and ATP5PF) or (ATP5MC3 and ATP5MG and NSF and ATP5PD and ATP5PB and ATP5PF and ATP5MF and ATP5ME) or (ATP5MC3 and ATP5MG and NSF and ATP5PD and ATP5MF and ATP5PF and ATP5ME and ATP5PB) or (ATP5MG and NSF and ATP5PD and ATP5PB and ATP5MF and ATP5MC1 and ATP5PF and ATP5ME) or (ATP5MG and NSF and ATP5PD and ATP5MF and ATP5MC2 and ATP5PB and ATP5PF and ATP5ME) or (ATP5MG and NSF and ATP5MC1 and ATP5PD and ATP5PB and ATP5MF and ATP5PF and ATP5ME) or (ATP5MC3 and ATP5MG and NSF and ATP5PD and ATP5MF and ATP5PB and ATP5PF and ATP5ME) or (ATP5MG and NSF and ATP5MC1 and ATP5PD and ATP5MF and ATP5PB and ATP5PF and ATP5ME) or (ATP5MG and NSF and ATP5PD and ATP5MF and ATP5PB and ATP5PF and ATP5MC1 and ATP5ME) or (ATP5MG and NSF and ATP5PD and ATP5MF and ATP5PF and ATP5ME and ATP5MC3 and ATP5PB) or (ATP5MC2 and NSF and ATP5PB and ATP5PD and ATP5PF and ATP5ME and ATP5MG and ATP5MF) or (ATP5MG and NSF and ATP5MC1 and ATP5PD and ATP5PB and ATP5MF and ATP5PF and ATP5ME) or (NSF and ATP5MF and ATP5PB and ATP5PD and ATP5ME and ATP5MC3 and ATP5MG and ATP5PF) or (NSF and ATP5PB and ATP5PD and ATP5ME and ATP5MC3 and ATP5MG and ATP5PF and ATP5MF) or (ATP5MG and NSF and ATP5MC1 and ATP5PB and ATP5PD and ATP5PF and ATP5MF and ATP5ME) or (ATP5MC3 and ATP5MG and NSF and ATP5PD and ATP5PB and ATP5PF and ATP5MF and ATP5ME) or (ATP5MG and NSF and ATP5PD and ATP5MF and ATP5PF and ATP5MC1 and ATP5ME and ATP5PB) or (ATP5MG and NSF and ATP5MC1 and ATP5PB and ATP5MF and ATP5PD and ATP5PF and ATP5ME) or (ATP5MC3 and NSF and ATP5MF and ATP5PD and ATP5PF and ATP5ME and ATP5PB and ATP5MG) or (ATP5MG and NSF and ATP5PD and ATP5PB and ATP5PF and ATP5MF and ATP5MC3 and ATP5ME) or (ATP5MG and NSF and ATP5PD and ATP5MF and ATP5PF and ATP5MC1 and ATP5ME and ATP5PB) or (ATP5MG and NSF and ATP5PD and ATP5PB and ATP5MF and ATP5PF and ATP5ME and ATP5MC3) or (ATP5MG and NSF and ATP5PD and ATP5MF and ATP5MC2 and ATP5PF and ATP5ME and ATP5PB) or (NSF and ATP5PB and ATP5PD and ATP5ME and ATP5MG and ATP5MC2 and ATP5MF and ATP5PF) or (NSF and ATP5MF and ATP5PB and ATP5PD and ATP5PF and ATP5ME and ATP5MG and ATP5MC3) or (ATP5MG and NSF and ATP5PD and ATP5PB and ATP5MF and ATP5MC2 and ATP5PF and ATP5ME) or (ATP5MC2 and NSF and ATP5MF and ATP5PB and ATP5PD and ATP5PF and ATP5ME and ATP5MG) or (NSF and ATP5MF and ATP5PB and ATP5PD and ATP5MC1 and ATP5ME and ATP5MG and ATP5PF) or (NSF and ATP5MF and ATP5PF and ATP5PD and ATP5ME and ATP5PB and ATP5MG and ATP5MC2) or (ATP5MG and NSF and ATP5MC1 and ATP5PD and ATP5MF and ATP5PF and ATP5ME and ATP5PB) or (ATP5MG and NSF and ATP5MC1 and ATP5PD and ATP5PF and ATP5MF and ATP5ME and ATP5PB) or (ATP5MG and NSF and ATP5PD and ATP5PF and ATP5MF and ATP5MC1 and ATP5ME and ATP5PB) or (ATP5MG and NSF and ATP5PD and ATP5MF and ATP5MC1 and ATP5PF and ATP5ME and ATP5PB) or (ATP5MG and NSF and ATP5MC1 and ATP5PD and ATP5PF and ATP5MF and ATP5ME and ATP5PB) or (ATP5MC2 and NSF and ATP5PD and ATP5ME and ATP5PB and ATP5MG and ATP5PF and ATP5MF) or (ATP5MG and NSF and ATP5PD and ATP5MF and ATP5PB and ATP5MC1 and ATP5PF and ATP5ME) or (NSF and ATP5PD and ATP5ME and ATP5MC3 and ATP5PB and ATP5MG and ATP5MF and ATP5PF) or (ATP5MG and NSF and ATP5PD and ATP5MF and ATP5PB and ATP5PF and ATP5MC3 and ATP5ME) or (ATP5MG and ATP5MC2 and NSF and ATP5PD and ATP5PB and ATP5MF and ATP5PF and ATP5ME) or (ATP5MG and NSF and ATP5PD and ATP5PB and ATP5MF and ATP5PF and ATP5MC3 and ATP5ME) or (ATP5MG and NSF and ATP5PD and ATP5PF and ATP5MF and ATP5MC3 and ATP5ME and ATP5PB) or (ATP5MG and ATP5MC2 and NSF and ATP5PD and ATP5MF and ATP5PB and ATP5PF and ATP5ME) or (ATP5MC3 and NSF and ATP5MF and ATP5PB and ATP5PD and ATP5PF and ATP5ME and ATP5MG) or (ATP5MG and NSF and ATP5PD and ATP5PB and ATP5PF and ATP5MF and ATP5ME and ATP5MC3) or (ATP5MC3 and NSF and ATP5PB and ATP5PD and ATP5ME and ATP5MG and ATP5MF and ATP5PF) or (ATP5MC3 and ATP5MG and NSF and ATP5PD and ATP5MF and ATP5PB and ATP5PF and ATP5ME) or (ATP5MC2 and NSF and ATP5PD and ATP5ME and ATP5PB and ATP5MG and ATP5MF and ATP5PF) or (NSF and ATP5PB and ATP5PD and ATP5MC1 and ATP5ME and ATP5MG and ATP5PF and ATP5MF) or (NSF and ATP5MF and ATP5PD and ATP5ME and ATP5MC3 and ATP5PB and ATP5MG and ATP5PF) or (ATP5MG and NSF and ATP5PD and ATP5MC2 and ATP5MF and ATP5PF and ATP5ME and ATP5PB) or (NSF and ATP5PF and ATP5PB and ATP5PD and ATP5ME and ATP5MG and ATP5MC3 and ATP5MF) or (ATP5MG and NSF and ATP5PD and ATP5PB and ATP5PF and ATP5MC2 and ATP5MF and ATP5ME) or (ATP5MC3 and ATP5MG and NSF and ATP5PD and ATP5MF and ATP5PF and ATP5ME and ATP5PB) or (ATP5MG and NSF and ATP5MC1 and ATP5MF and ATP5PB and ATP5PD and ATP5PF and ATP5ME) or (ATP5MC3 and ATP5MG and NSF and ATP5PD and ATP5MF and ATP5PF and ATP5ME and ATP5PB) or (ATP5MC3 and NSF and ATP5MF and ATP5PD and ATP5ME and ATP5PB and ATP5MG and ATP5PF) or (ATP5MG and ATP5MC2 and NSF and ATP5PD and ATP5PB and ATP5MF and ATP5PF and ATP5ME) or (NSF and ATP5MF and ATP5PD and ATP5ME and ATP5MC3 and ATP5PB and ATP5MG and ATP5PF) or (NSF and ATP5MF and ATP5PD and ATP5MC1 and ATP5ME and ATP5PB and ATP5MG and ATP5PF) or (NSF and ATP5MF and ATP5PD and ATP5MC1 and ATP5ME and ATP5PB and ATP5MG and ATP5PF) or (NSF and ATP5PB and ATP5PD and ATP5ME and ATP5MG and ATP5MF and ATP5MC3 and ATP5PF) or (ATP5MG and NSF and ATP5PD and ATP5MF and ATP5PF and ATP5PB and ATP5ME and ATP5MC3) or (ATP5MG and NSF and ATP5PD and ATP5MF and ATP5PB and ATP5PF and ATP5ME and ATP5MC3) or (ATP5MG and NSF and ATP5PD and ATP5PB and ATP5MF and ATP5PF and ATP5ME and ATP5MC3) or (NSF and ATP5PB and ATP5PD and ATP5MC1 and ATP5ME and ATP5MG and ATP5MF and ATP5PF) or (ATP5MG and NSF and ATP5MC1 and ATP5PD and ATP5PB and ATP5PF and ATP5MF and ATP5ME) or (ATP5MC2 and NSF and ATP5MF and ATP5PD and ATP5ME and ATP5PB and ATP5MG and ATP5PF) or (NSF and ATP5PB and ATP5PD and ATP5ME and ATP5MC3 and ATP5MG and ATP5MF and ATP5PF) or (ATP5MG and NSF and ATP5PD and ATP5PF and ATP5MF and ATP5PB and ATP5MC1 and ATP5ME) or (NSF and ATP5PB and ATP5PD and ATP5PF and ATP5ME and ATP5MC3 and ATP5MG and ATP5MF) or (NSF and ATP5PD and ATP5ME and ATP5PB and ATP5MG and ATP5MC2 and ATP5MF and ATP5PF) or (NSF and ATP5MF and ATP5PB and ATP5PD and ATP5ME and ATP5MG and ATP5PF and ATP5MC3) or (ATP5MG and ATP5MC2 and NSF and ATP5PD and ATP5MF and ATP5PF and ATP5ME and ATP5PB) or (ATP5MG and NSF and ATP5PD and ATP5PF and ATP5MF and ATP5MC2 and ATP5ME and ATP5PB) or (NSF and ATP5PB and ATP5PD and ATP5MC1 and ATP5ME and ATP5MG and ATP5MF and ATP5PF) or (NSF and ATP5MF and ATP5PB and ATP5PD and ATP5PF and ATP5ME and ATP5MG and ATP5MC2) or (ATP5MG and NSF and ATP5PD and ATP5MF and ATP5PB and ATP5MC3 and ATP5PF and ATP5ME) or (ATP5MC3 and NSF and ATP5PD and ATP5PF and ATP5ME and ATP5PB and ATP5MG and ATP5MF) or (NSF and ATP5MF and ATP5PB and ATP5PD and ATP5PF and ATP5ME and ATP5MC3 and ATP5MG) or (NSF and ATP5MF and ATP5PD and ATP5ME and ATP5PB and ATP5MG and ATP5MC2 and ATP5PF) or (ATP5MG and NSF and ATP5MC1 and ATP5MF and ATP5PD and ATP5PF and ATP5ME and ATP5PB) or (ATP5MG and ATP5MC2 and NSF and ATP5PD and ATP5MF and ATP5PB and ATP5PF and ATP5ME) or (ATP5MG and NSF and ATP5PD and ATP5PB and ATP5MF and ATP5MC3 and ATP5PF and ATP5ME) or (ATP5MG and ATP5MC2 and NSF and ATP5PD and ATP5PB and ATP5PF and ATP5MF and ATP5ME) or (ATP5MC3 and NSF and ATP5PB and ATP5PD and ATP5ME and ATP5MG and ATP5MF and ATP5PF) or (ATP5MG and NSF and ATP5MC1 and ATP5PD and ATP5PB and ATP5MF and ATP5PF and ATP5ME) or (ATP5MG and NSF and ATP5MC1 and ATP5PD and ATP5MF and ATP5PB and ATP5PF and ATP5ME) or (ATP5MG and NSF and ATP5MC1 and ATP5PB and ATP5MF and ATP5PD and ATP5PF and ATP5ME) or (ATP5MG and NSF and ATP5PD and ATP5PB and ATP5MC2 and ATP5PF and ATP5MF and ATP5ME) or (NSF and ATP5PB and ATP5PF and ATP5PD and ATP5ME and ATP5MG and ATP5MC2 and ATP5MF) or (ATP5MC3 and ATP5MG and NSF and ATP5PD and ATP5MF and ATP5PF and ATP5ME and ATP5PB) or (ATP5MC3 and ATP5MG and NSF and ATP5PD and ATP5PB and ATP5MF and ATP5PF and ATP5ME) or (ATP5MG and NSF and ATP5PD and ATP5PF and ATP5PB and ATP5MF and ATP5ME and ATP5MC3) or (ATP5MC2 and NSF and ATP5PF and ATP5PB and ATP5PD and ATP5ME and ATP5MG and ATP5MF) or (NSF and ATP5MF and ATP5PD and ATP5MC1 and ATP5ME and ATP5PB and ATP5MG and ATP5PF) or (ATP5MG and NSF and ATP5MC1 and ATP5MF and ATP5PF and ATP5PB and ATP5PD and ATP5ME) or (NSF and ATP5PF and ATP5PB and ATP5PD and ATP5ME and ATP5MG and ATP5MC2 and ATP5MF) or (ATP5MG and NSF and ATP5MC1 and ATP5PD and ATP5MF and ATP5PF and ATP5ME and ATP5PB) or (ATP5MG and NSF and ATP5PD and ATP5PF and ATP5PB and ATP5MF and ATP5MC1 and ATP5ME) or (ATP5MG and NSF and ATP5MC1 and ATP5PD and ATP5MF and ATP5PB and ATP5PF and ATP5ME) or (ATP5MC3 and ATP5MG and NSF and ATP5PD and ATP5MF and ATP5PF and ATP5ME and ATP5PB) or (ATP5MC3 and ATP5MG and NSF and ATP5PD and ATP5PB and ATP5MF and ATP5PF and ATP5ME)or (ATP5MG and NSF and ATP5PD and ATP5PF and ATP5MF and ATP5MC3 and ATP5ME and ATP5PB) or (NSF and ATP5PB and ATP5PD and ATP5ME and ATP5MC3 and ATP5MG and ATP5MF and ATP5PF) or (ATP5MG and NSF and ATP5PD and ATP5MF and ATP5MC2 and ATP5PF and ATP5ME and ATP5PB) or (ATP5MG and NSF and ATP5MC1 and ATP5PD and ATP5MF and ATP5PB and ATP5PF and ATP5ME) or (ATP5MG and NSF and ATP5MC1 and ATP5PB and ATP5PD and ATP5MF and ATP5PF and ATP5ME) or (ATP5MG and NSF and ATP5PD and ATP5MF and ATP5PF and ATP5ME and ATP5MC3 and ATP5PB) or (ATP5MC3 and ATP5MG and NSF and ATP5PD and ATP5MF and ATP5PF and ATP5ME and ATP5PB) or (ATP5MC2 and NSF and ATP5MF and ATP5PB and ATP5PD and ATP5ME and ATP5MG and ATP5PF) or (NSF and ATP5PD and ATP5ME and ATP5PB and ATP5MG and ATP5MC2 and ATP5PF and ATP5MF) or (ATP5MG and NSF and ATP5PD and ATP5MF and ATP5PF and ATP5MC1 and ATP5ME and ATP5PB) or (ATP5MG and NSF and ATP5MC1 and ATP5PD and ATP5MF and ATP5PF and ATP5ME and ATP5PB) or (ATP5MG and NSF and ATP5PD and ATP5MF and ATP5PF and ATP5ME and ATP5MC3 and ATP5PB) or (ATP5MG and NSF and ATP5PD and ATP5MC2 and ATP5PB and ATP5MF and ATP5PF and ATP5ME) or (ATP5MC3 and NSF and ATP5PB and ATP5PF and ATP5PD and ATP5ME and ATP5MG and ATP5MF) or (ATP5MG and NSF and ATP5MC1 and ATP5PD and ATP5MF and ATP5PF and ATP5ME and ATP5PB) or (ATP5MC3 and NSF and ATP5PB and ATP5PD and ATP5PF and ATP5ME and ATP5MG and ATP5MF) or (ATP5MC2 and NSF and ATP5PD and ATP5ME and ATP5PB and ATP5MG and ATP5PF and ATP5MF) or (ATP5MG and NSF and ATP5PD and ATP5MF and ATP5PB and ATP5PF and ATP5ME and ATP5MC3) or (ATP5MG and NSF and ATP5PD and ATP5MF and ATP5MC2 and ATP5PF and ATP5ME and ATP5PB) or (ATP5MG and ATP5MC2 and NSF and ATP5PD and ATP5MF and ATP5PF and ATP5ME and ATP5PB) or (ATP5MG and NSF and ATP5PD and ATP5MF and ATP5PB and ATP5PF and ATP5MC1 and ATP5ME) or (NSF and ATP5PB and ATP5PD and ATP5PF and ATP5ME and ATP5MG and ATP5MF and ATP5MC3) or (ATP5MG and NSF and ATP5PD and ATP5PB and ATP5MF and ATP5PF and ATP5ME and ATP5MC3) or (ATP5MC2 and NSF and ATP5PF and ATP5PD and ATP5ME and ATP5PB and ATP5MG and ATP5MF) or (NSF and ATP5PB and ATP5PD and ATP5ME and ATP5MC3 and ATP5MG and ATP5PF and ATP5MF) or (ATP5MG and ATP5MC2 and NSF and ATP5PD and ATP5PB and ATP5MF and ATP5PF and ATP5ME) or (ATP5MG and ATP5MC2 and NSF and ATP5PD and ATP5MF and ATP5PB and ATP5PF and ATP5ME) or (ATP5MG and NSF and ATP5PD and ATP5PF and ATP5MF and ATP5MC1 and ATP5ME and ATP5PB) or (ATP5MG and NSF and ATP5MC1 and ATP5PD and ATP5MF and ATP5PF and ATP5ME and ATP5PB) or (ATP5MG and NSF and ATP5MC1 and ATP5MF and ATP5PB and ATP5PD and ATP5PF and ATP5ME) or (NSF and ATP5PB and ATP5PD and ATP5ME and ATP5MG and ATP5PF and ATP5MC3 and ATP5MF) or (ATP5MG and NSF and ATP5MC1 and ATP5PD and ATP5MF and ATP5PB and ATP5PF and ATP5ME) or (NSF and ATP5PD and ATP5ME and ATP5PB and ATP5MG and ATP5MC2 and ATP5PF and ATP5MF) or (ATP5MC3 and ATP5MG and NSF and ATP5PD and ATP5PF and ATP5PB and ATP5MF and ATP5ME) or (ATP5MG and NSF and ATP5MC1 and ATP5PB and ATP5MF and ATP5PD and ATP5PF and ATP5ME) or (NSF and ATP5PB and ATP5PD and ATP5PF and ATP5ME and ATP5MC3 and ATP5MG and ATP5MF) or (NSF and ATP5PF and ATP5PB and ATP5PD and ATP5MC1 and ATP5ME and ATP5MG and ATP5MF) or (ATP5MG and NSF and ATP5PD and ATP5MF and ATP5PB and ATP5PF and ATP5MC2 and ATP5ME) or (ATP5MG and NSF and ATP5PD and ATP5PF and ATP5MF and ATP5PB and ATP5MC3 and ATP5ME) or (ATP5MG and NSF and ATP5PD and ATP5MF and ATP5PB and ATP5PF and ATP5MC3 and ATP5ME) or (NSF and ATP5PD and ATP5PF and ATP5ME and ATP5PB and ATP5MG and ATP5MF and ATP5MC3) or (NSF and ATP5MF and ATP5PD and ATP5ME and ATP5PB and ATP5MG and ATP5MC2 and ATP5PF) or (NSF and ATP5MF and ATP5PF and ATP5PB and ATP5PD and ATP5ME and ATP5MG and ATP5MC3) or (NSF and ATP5PB and ATP5PD and ATP5ME and ATP5MG and ATP5MC2 and ATP5PF and ATP5MF) or (ATP5MC2 and NSF and ATP5MF and ATP5PB and ATP5PD and ATP5ME and ATP5MG and ATP5PF) or (ATP5MC3 and NSF and ATP5PB and ATP5PF and ATP5PD and ATP5ME and ATP5MG and ATP5MF) or (NSF and ATP5PB and ATP5PD and ATP5MC1 and ATP5ME and ATP5MG and ATP5MF and ATP5PF) or (ATP5MG and NSF and ATP5PD and ATP5PB and ATP5PF and ATP5MF and ATP5MC1 and ATP5ME) or (NSF and ATP5PB and ATP5PD and ATP5ME and ATP5MG and ATP5MC2 and ATP5MF and ATP5PF) or (NSF and ATP5MF and ATP5PB and ATP5PD and ATP5MC1 and ATP5ME and ATP5MG and ATP5PF) or (ATP5MG and NSF and ATP5PD and ATP5MF and ATP5PF and ATP5MC3 and ATP5ME and ATP5PB) or (NSF and ATP5PD and ATP5ME and ATP5PB and ATP5MG and ATP5MC2 and ATP5MF and ATP5PF) or (ATP5MG and NSF and ATP5PD and ATP5PB and ATP5PF and ATP5MF and ATP5MC1 and ATP5ME) or (ATP5MG and NSF and ATP5MC1 and ATP5MF and ATP5PB and ATP5PD and ATP5PF and ATP5ME) or (NSF and ATP5MF and ATP5PB and ATP5PD and ATP5ME and ATP5MG and ATP5PF and ATP5MC3) or (NSF and ATP5PB and ATP5PD and ATP5MC1 and ATP5ME and ATP5MG and ATP5MF and ATP5PF) or (ATP5MG and NSF and ATP5MC1 and ATP5MF and ATP5PF and ATP5PD and ATP5ME and ATP5PB) or (ATP5MG and NSF and ATP5PD and ATP5PB and ATP5MC2 and ATP5MF and ATP5PF and ATP5ME) or (NSF and ATP5PB and ATP5PD and ATP5PF and ATP5ME and ATP5MG and ATP5MF and ATP5MC3) or (ATP5MC2 and NSF and ATP5PF and ATP5PD and ATP5ME and ATP5PB and ATP5MG and ATP5MF) or (ATP5MG and NSF and ATP5MC1 and ATP5MF and ATP5PB and ATP5PD and ATP5PF and ATP5ME) or (NSF and ATP5PB and ATP5PD and ATP5ME and ATP5MC3 and ATP5MG and ATP5MF and ATP5PF) or (NSF and ATP5PB and ATP5PD and ATP5MC1 and ATP5ME and ATP5MG and ATP5PF and ATP5MF) or (ATP5MG and NSF and ATP5PD and ATP5MF and ATP5PF and ATP5ME and ATP5MC3 and ATP5PB) or (ATP5MG and NSF and ATP5PD and ATP5MC2 and ATP5MF and ATP5PF and ATP5ME and ATP5PB) or (ATP5MG and NSF and ATP5MC1 and ATP5PD and ATP5MF and ATP5PF and ATP5ME and ATP5PB) or (NSF and ATP5PB and ATP5PD and ATP5ME and ATP5MG and ATP5MC2 and ATP5MF and ATP5PF) or (NSF and ATP5MF and ATP5PF and ATP5PD and ATP5ME and ATP5MC3 and ATP5PB and ATP5MG) or (ATP5MC3 and NSF and ATP5PF and ATP5PB and ATP5PD and ATP5ME and ATP5MG and ATP5MF) or (NSF and ATP5PB and ATP5PD and ATP5ME and ATP5MG and ATP5PF and ATP5MC3 and ATP5MF) or (ATP5MC3 and NSF and ATP5PD and ATP5ME and ATP5PB and ATP5MG and ATP5PF and ATP5MF) or (ATP5MG and NSF and ATP5MC1 and ATP5PD and ATP5MF and ATP5PB and ATP5PF and ATP5ME) or (ATP5MG and ATP5MC2 and NSF and ATP5PD and ATP5PB and ATP5MF and ATP5PF and ATP5ME) or (ATP5MG and ATP5MC2 and NSF and ATP5PD and ATP5MF and ATP5PF and ATP5ME and ATP5PB) or (ATP5MC2 and NSF and ATP5PB and ATP5PD and ATP5ME and ATP5MG and ATP5PF and ATP5MF) or (NSF and ATP5MF and ATP5PF and ATP5PD and ATP5MC1 and ATP5ME and ATP5PB and ATP5MG) or (ATP5MG and NSF and ATP5PD and ATP5MF and ATP5PF and ATP5MC3 and ATP5ME and ATP5PB) or (ATP5MG and ATP5MC2 and NSF and ATP5PD and ATP5MF and ATP5PB and ATP5PF and ATP5ME) or (ATP5MG and ATP5MC2 and NSF and ATP5PD and ATP5PB and ATP5PF and ATP5MF and ATP5ME) or (ATP5MC3 and ATP5MG and NSF and ATP5PD and ATP5PB and ATP5MF and ATP5PF and ATP5ME) or (ATP5MC3 and NSF and ATP5MF and ATP5PB and ATP5PD and ATP5ME and ATP5MG and ATP5PF) or (NSF and ATP5PB and ATP5PD and ATP5ME and ATP5MC3 and ATP5MG and ATP5PF and ATP5MF) or (NSF and ATP5PF and ATP5PD and ATP5ME and ATP5PB and ATP5MG and ATP5MC3 and ATP5MF) or (ATP5MC2 and NSF and ATP5PD and ATP5PF and ATP5ME and ATP5PB and ATP5MG and ATP5MF) or (ATP5MG and NSF and ATP5PD and ATP5MF and ATP5PB and ATP5PF and ATP5MC3 and ATP5ME) or (NSF and ATP5MF and ATP5PB and ATP5PF and ATP5PD and ATP5ME and ATP5MG and ATP5MC3) or (NSF and ATP5PD and ATP5ME and ATP5PB and ATP5MG and ATP5PF and ATP5MC3 and ATP5MF) or (ATP5MG and NSF and ATP5PD and ATP5MF and ATP5PB and ATP5MC1 and ATP5PF and ATP5ME) or (ATP5MC2 and NSF and ATP5MF and ATP5PB and ATP5PD and ATP5ME and ATP5MG and ATP5PF) or (ATP5MG and NSF and ATP5PD and ATP5PB and ATP5MF and ATP5PF and ATP5ME and ATP5MC3) or (NSF and ATP5MF and ATP5PB and ATP5PD and ATP5ME and ATP5MG and ATP5MC2 and ATP5PF) or (NSF and ATP5PB and ATP5PD and ATP5ME and ATP5MG and ATP5MC3 and ATP5MF and ATP5PF) or (ATP5MG and NSF and ATP5PD and ATP5MF and ATP5MC2 and ATP5PB and ATP5PF and ATP5ME) or (ATP5MG and NSF and ATP5PD and ATP5PF and ATP5MF and ATP5MC1 and ATP5ME and ATP5PB) or (ATP5MG and NSF and ATP5MC1 and ATP5PD and ATP5PF and ATP5MF and ATP5PB and ATP5ME) or (NSF and ATP5MF and ATP5PD and ATP5PF and ATP5ME and ATP5MC3 and ATP5PB and ATP5MG) or (ATP5MG and NSF and ATP5MC1 and ATP5PD and ATP5MF and ATP5PB and ATP5PF and ATP5ME) or (ATP5MG and NSF and ATP5PD and ATP5MF and ATP5PB and ATP5PF and ATP5ME and ATP5MC3) or (NSF and ATP5PD and ATP5PF and ATP5ME and ATP5PB and ATP5MG and ATP5MC2 and ATP5MF) or (ATP5MC2 and NSF and ATP5MF and ATP5PD and ATP5ME and ATP5PB and ATP5MG and ATP5PF) or (ATP5MG and NSF and ATP5MC1 and ATP5MF and ATP5PB and ATP5PD and ATP5PF and ATP5ME) or (ATP5MC3 and NSF and ATP5PB and ATP5PD and ATP5ME and ATP5MG and ATP5PF and ATP5MF) or (ATP5MG and NSF and ATP5PD and ATP5PB and ATP5MF and ATP5PF and ATP5ME and ATP5MC3) or (ATP5MG and NSF and ATP5PD and ATP5MF and ATP5MC1 and ATP5PF and ATP5ME and ATP5PB) or (ATP5MG and ATP5MC2 and NSF and ATP5PD and ATP5MF and ATP5PB and ATP5PF and ATP5ME) or (ATP5MG and NSF and ATP5PD and ATP5MF and ATP5PF and ATP5ME and ATP5MC3 and ATP5PB) or (ATP5MC2 and NSF and ATP5PB and ATP5PD and ATP5ME and ATP5MG and ATP5MF and ATP5PF) or (ATP5MC3 and NSF and ATP5PB and ATP5PD and ATP5ME and ATP5MG and ATP5MF and ATP5PF) or (ATP5MC3 and NSF and ATP5MF and ATP5PD and ATP5ME and ATP5PB and ATP5MG and ATP5PF) or (ATP5MG and NSF and ATP5MC1 and ATP5PF and ATP5MF and ATP5PB and ATP5PD and ATP5ME) or (ATP5MG and NSF and ATP5MC1 and ATP5MF and ATP5PD and ATP5PF and ATP5ME and ATP5PB) or (NSF and ATP5MF and ATP5PF and ATP5PB and ATP5PD and ATP5ME and ATP5MC3 and ATP5MG) or (ATP5MG and NSF and ATP5MC1 and ATP5PD and ATP5PB and ATP5PF and ATP5MF and ATP5ME) or (NSF and ATP5PF and ATP5PB and ATP5PD and ATP5ME and ATP5MC3 and ATP5MG and ATP5MF) or (ATP5MG and NSF and ATP5PD and ATP5MC2 and ATP5PB and ATP5PF and ATP5MF and ATP5ME) or (ATP5MG and NSF and ATP5PD and ATP5MF and ATP5PB and ATP5PF and ATP5ME and ATP5MC3) or (ATP5MC3 and NSF and ATP5MF and ATP5PB and ATP5PD and ATP5PF and ATP5ME and ATP5MG) or (NSF and ATP5MF and ATP5PB and ATP5PF and ATP5PD and ATP5ME and ATP5MC3 and ATP5MG) or (ATP5MG and NSF and ATP5PD and ATP5MF and ATP5PB and ATP5PF and ATP5MC3 and ATP5ME) or (ATP5MC3 and ATP5MG and NSF and ATP5PD and ATP5PF and ATP5MF and ATP5ME and ATP5PB) or (ATP5MG and NSF and ATP5PD and ATP5PB and ATP5PF and ATP5MF and ATP5MC1 and ATP5ME) or (NSF and ATP5MF and ATP5PB and ATP5PD and ATP5ME and ATP5MG and ATP5PF and ATP5MC3) or (ATP5MG and NSF and ATP5MC1 and ATP5PD and ATP5PB and ATP5PF and ATP5MF and ATP5ME) or (NSF and ATP5PB and ATP5PD and ATP5PF and ATP5ME and ATP5MG and ATP5MC2 and ATP5MF) or (NSF and ATP5PD and ATP5PF and ATP5MC1 and ATP5ME and ATP5PB and ATP5MG and ATP5MF) or (NSF and ATP5PD and ATP5ME and ATP5PB and ATP5MG and ATP5MC2 and ATP5MF and ATP5PF) or (ATP5MC2 and NSF and ATP5PB and ATP5PD and ATP5ME and ATP5MG and ATP5MF and ATP5PF) or (ATP5MC3 and ATP5MG and NSF and ATP5PD and ATP5MF and ATP5PF and ATP5ME and ATP5PB) or (ATP5MG and NSF and ATP5MC1 and ATP5PB and ATP5PF and ATP5MF and ATP5PD and ATP5ME) or (ATP5MG and NSF and ATP5MC1 and ATP5PD and ATP5MF and ATP5PB and ATP5PF and ATP5ME) or (ATP5MG and NSF and ATP5PD and ATP5PB and ATP5PF and ATP5MF and ATP5MC3 and ATP5ME) or (NSF and ATP5PB and ATP5PD and ATP5ME and ATP5MG and ATP5MC2 and ATP5PF and ATP5MF) or (ATP5MG and NSF and ATP5PD and ATP5MF and ATP5MC2 and ATP5PF and ATP5ME and ATP5PB) or (NSF and ATP5MF and ATP5PB and ATP5PD and ATP5ME and ATP5MC3 and ATP5MG and ATP5PF) or (NSF and ATP5MF and ATP5PD and ATP5ME and ATP5MC3 and ATP5PB and ATP5MG and ATP5PF) or (NSF and ATP5MF and ATP5PF and ATP5PD and ATP5ME and ATP5PB and ATP5MG and ATP5MC3) or (ATP5MG and NSF and ATP5PD and ATP5PB and ATP5PF and ATP5MF and ATP5MC2 and ATP5ME) or (ATP5MC3 and NSF and ATP5PD and ATP5ME and ATP5PB and ATP5MG and ATP5MF and ATP5PF) or (ATP5MG and ATP5MC2 and NSF and ATP5PD and ATP5MF and ATP5PB and ATP5PF and ATP5ME) or (NSF and ATP5PB and ATP5PD and ATP5ME and ATP5MC3 and ATP5MG and ATP5MF and ATP5PF) or (ATP5MG and NSF and ATP5PD and ATP5MF and ATP5MC2 and ATP5PB and ATP5PF and ATP5ME) or (ATP5MC3 and ATP5MG and NSF and ATP5PD and ATP5PB and ATP5PF and ATP5MF and ATP5ME) or (ATP5MC3 and ATP5MG and NSF and ATP5PD and ATP5PF and ATP5MF and ATP5ME and ATP5PB) or (ATP5MG and NSF and ATP5PD and ATP5PB and ATP5MF and ATP5PF and ATP5MC1 and ATP5ME) or (NSF and ATP5PB and ATP5PD and ATP5PF and ATP5MC1 and ATP5ME and ATP5MG and ATP5MF) or (ATP5MC2 and NSF and ATP5PD and ATP5ME and ATP5PB and ATP5MG and ATP5MF and ATP5PF) or (ATP5MC2 and NSF and ATP5MF and ATP5PB and ATP5PD and ATP5ME and ATP5MG and ATP5PF) or (ATP5MG and NSF and ATP5PD and ATP5PB and ATP5MF and ATP5MC1 and ATP5PF and ATP5ME) or (ATP5MG and NSF and ATP5MC1 and ATP5MF and ATP5PB and ATP5PF and ATP5PD and ATP5ME) or (ATP5MC3 and ATP5MG and NSF and ATP5PD and ATP5PF and ATP5MF and ATP5PB and ATP5ME) or (NSF and ATP5PB and ATP5PD and ATP5ME and ATP5MG and ATP5MC2 and ATP5MF and ATP5PF)or (ATP5MC3 and ATP5MG and NSF and ATP5PD and ATP5PB and ATP5PF and ATP5MF and ATP5ME) or (ATP5MG and NSF and ATP5PD and ATP5MF and ATP5PF and ATP5ME and ATP5MC3 and ATP5PB) or (NSF and ATP5PB and ATP5PF and ATP5PD and ATP5MC1 and ATP5ME and ATP5MG and ATP5MF) or (ATP5MG and NSF and ATP5MC1 and ATP5PD and ATP5MF and ATP5PF and ATP5ME and ATP5PB) or (ATP5MG and NSF and ATP5PD and ATP5MF and ATP5PB and ATP5PF and ATP5MC1 and ATP5ME) or (NSF and ATP5MF and ATP5PB and ATP5PD and ATP5MC1 and ATP5ME and ATP5MG and ATP5PF) or (ATP5MG and ATP5MC2 and NSF and ATP5PD and ATP5PB and ATP5MF and ATP5PF and ATP5ME)) and (ATP5PO and ATP5MGL and DMAC2L) | -
Muscle_DNDPt13m | Muscle_atp [mitochondrion] + Muscle_dadp [cytosol] → Muscle_atp [cytosol] + Muscle_dadp [mitochondrion] | several | - | SLC25A19 | -
Muscle_4PYRDX | Muscle_h2o [cytosol] + Muscle_atp [cytosol] + Muscle_4pyrdx [cytosol] → Muscle_h [cytosol] + Muscle_adp [cytosol] + Muscle_pi [cytosol] + Muscle_4pyrdx [extracellular space] | several | - | - | -
Muscle_r0860 | Muscle_adp [cytosol] + Muscle_atp [compartment x] ⇌ Muscle_atp [cytosol] + Muscle_adp [compartment x] | several | - | - | -
Muscle_ATP2ter | Muscle_atp [cytosol] + Muscle_amp [endoplasmic reticulum] ⇌ Muscle_amp [cytosol] + Muscle_atp [endoplasmic reticulum] | several | - | - | -
Muscle_r0812 | Muscle_atp [cytosol] + Muscle_amp [compartment x] ⇌ Muscle_amp [cytosol] + Muscle_atp [compartment x] | several | - | SLC25A17 | -
Muscle_HMR_7711 | Muscle_amp [cytosol] ⇌ Muscle_amp [compartment l] | several | - | - | -

Subsystem: Transport